NT5007 (franciscozorrilla/melanie_screen_GEMs): Glyoxylate and dicarboxylate metabolism
Organism: an organism or community that the file does not name
4 reactions.
The model file names no subsystems; reactions are grouped by the subsystem or pathway that their identifiers have in BiGG, VMH, KEGG or MetaCyc, so a group may be only a fragment of its pathway.

1. Glycolate oxidase (GLYCTO1), EC 1.1.3.15
   Glycolate + O2 -> Glyoxylate + Hydrogen peroxide  (cytosol)

2. Glyoxylate oxidase (GLXO1)
   Glyoxylate + H2O + NAD+ -> 2 H+ + NADH + Oxalate  (cytosol)

3. Glyoxylate dehydrogenase (GLXO3r), EC 1.2.3.5
   Glyoxylate + H2O + O2 -> H+ + Hydrogen peroxide + Oxalate  (cytosol)

4. Glycine oxidase (GLYO1), EC 1.4.3.19, 1.4.3.3
   Glycine + H2O + O2 -> Glyoxylate + Hydrogen peroxide + Ammonium  (cytosol)